Model Exported from COBRA Toolbox (hongzhonglu/yeast_GEM_multi_omics_analysis): Sulfur metabolism
Organism: Saccharomyces cerevisiae S288C
12 reactions and 11 genes.

- hydrogen cyanide + thiosulfate <=> 2 H+ + sulphite + thiocyanate in the cytoplasm. thiosulfate:cyanide sulfurtranserase, encoded by TUM1 [YOR251C] or RDL1 [YOR285W] or RDL2 [YOR286W]. added after new annotation (PR #142) | MetaNetX ID curated (PR #220) | model.S(606,3687) curated (PR #222)
- H2O + NAD + hypotaurine => H+ + NADH + taurine in the cytoplasm. hypotaurine:NAD+ oxidoreductase, no gene assigned.
- FMNH2 + oxygen + 2-hydroxyethane-1-sulfonate => FMN + glycolaldehyde + 2 H+ + H2O + sulphite in the cytoplasm. FMNH2-dependent alkanesulfonate monooxygenase, no gene assigned.
- 4 H+ + 3 NADPH + sulphite => 3 H2O + hydrogen sulfide + 3 NADP(+) in the cytoplasm. sulfite reductase (NADPH2), encoded by MET10 [YFR030W] and MET5 [YJR137C]. model.S(601,786) curated (PR #222)
- hydrogen sulfide + 2 oxygen => H+ + sulphate in the cytoplasm. Hydrogen sulfide oxidation, no gene assigned. added after the Biolog update (PR #149); general sulfur metabolism_S Source
- ADP + H+ + sulphate => 5'-adenylyl sulfate + phosphate in the cytoplasm. sulfate adenylyltransferase (ADP), encoded by APA1 [YCL050C].
- 5'-adenylyl sulfate + ATP => 3'-phospho-5'-adenylyl sulfate + ADP + H+ in the cytoplasm. adenylyl-sulfate kinase, encoded by MET14 [YKL001C].
- 3'-phospho-5'-adenylyl sulfate + TRX1 => adenosine 3',5'-bismonophosphate + H+ + sulphite + TRX1 disulphide in the cytoplasm. phosphoadenylyl-sulfate reductase (thioredoxin), encoded by (TRX2 [YGR209C] and MET16 [YPR167C]) or (TRX1 [YLR043C] and MET16 [YPR167C]). model.S(601,680) curated (PR #222)
- adenosine 3',5'-bismonophosphate + H2O => AMP + phosphate in the cytoplasm. 3',5'-bisphosphate nucleotidase, encoded by MET22 [YOL064C].
- TRX1 + 3-mercaptopyruvate <=> hydrogen sulfide + pyruvate + TRX1 disulphide in the cytoplasm. 3-mercaptopyruvate sulfurtransferase, encoded by TUM1 [YOR251C]. Sulfur volatiles curation (PR #296)
- H2O + trithionate <=> sulphate + thiosulfate in the cytoplasm. trithionate thiosulfohydrolase, no gene assigned. Sulfur volatiles curation (PR #296)
- 2-oxoglutarate + L-cysteine <=> L-glutamate + 3-mercaptopyruvate in the cytoplasm. L-cysteine:2-oxoglutarate aminotransferase, no gene assigned. Sulfur volatiles curation (PR #296)